One subsystem of Lactobacillus aquaticus DSM 21051 (Tjmoutinho/Lactobacillus), a genome-scale metabolic model of Liquorilactobacillus aquaticus DSM 21051: 17 reactions and 21 genes.
The model file names no subsystems; reactions are grouped by the subsystem or pathway that their identifiers have in BiGG, VMH, KEGG or MetaCyc, so a group may be only a fragment of its pathway.

- H2O + 5-Methylthioadenosine <=> Adenine + 5-Methylthio-D-ribose in the cytosol. Methylthioadenosine methylthioribohydrolase (EC 3.2.2.16, 3.2.2.9), encoded by 1423725_._3_._peg_._843 and 1423725_._3_._peg_._843.
- H2O + S-Adenosyl-homocysteine <=> Adenine + S-Ribosylhomocysteine in the cytosol. S-Adenosyl-L-homocysteine homocysteinylribohydrolase (EC 3.2.2.9), encoded by 1423725_._3_._peg_._843 and 1423725_._3_._peg_._843.
- Acetyl-CoA + L-Homoserine => CoA + O-Acetyl-L-homoserine in the cytosol. Acetyl-CoA:L-homoserine O-acetyltransferase (EC 2.3.1.31), encoded by 1423725_._3_._peg_._273.
- H2S2O3 + O-Acetyl-L-homoserine + trdrd => Acetate + H+ + Sulfite + Homocysteine + trdox in the cytosol. O-acetyl-L-homoserine acetate-lyase (L-homocysteine forming), encoded by 1423725_._3_._peg_._2113.
- L-Cysteine + O-Acetyl-L-homoserine <=> Acetate + H+ + Cystathionine in the cytosol. O-Acetyl-L-homoserine succinate-lyase (adding cysteine) (EC 2.5.1.48), encoded by 1423725_._3_._peg_._464.
- S-Adenosyl-L-methionine + Homocysteine => S-Adenosyl-homocysteine + L-Methionine + H+ in the cytosol. S-Adenosyl-L-methionine:L-homocysteine S-methyltransferase (EC 2.1.1.10), encoded by 1423725_._3_._peg_._1948.
- H2O + S-Adenosyl-homocysteine <=> Homocysteine + Adenosine in the cytosol. S-Adenosyl-L-homocysteine hydrolase (EC 3.3.1.1), encoded by 1423725_._3_._peg_._1842 or 1423725_._3_._peg_._2339.
- Homocysteine + 5-Methyltetrahydropteroyltri-L-glutamate <=> L-Methionine + Tetrahydropteroyltri-L-glutamate in the cytosol. 5-Methyltetrahydropteroyltri-L-glutamate:L-homocysteine S-methyltransferase (EC 2.1.1.14), encoded by 1423725_._3_._peg_._1681.
- H2O + ATP + L-Methionine => Phosphate + PPi + S-Adenosyl-L-methionine + H+ in the cytosol. ATP:L-methionine S-adenosyltransferase (EC 2.5.1.6), encoded by 1423725_._3_._peg_._2155.
- L-Glutamate + 4-methylthio 2-oxobutyrate <=> 2-Oxoglutarate + L-Methionine in the cytosol. 2-keto-4-methylthiobutyrate transamination (EC 2.6.1.5, 2.6.1.57), encoded by 1423725_._3_._peg_._299.
- H2S + O-Acetyl-L-homoserine => Acetate + Homocysteine in the cytosol. O-acetyl-L-homoserine:hydrogen sulfide S-(3-amino-3-carboxypropyl)transferase (EC 2.5.1.49, 4.2.99.10), encoded by 1423725_._3_._peg_._2113.
- NAD + 3-Mercaptolactate <=> NADH + H+ + Mercaptopyruvate in the cytosol. 3-Mercaptolactate:NAD+ oxidoreductase (EC 1.1.1.27), encoded by 1423725_._3_._peg_._1077 or 1423725_._3_._peg_._2260 or 1423725_._3_._peg_._479 or 1423725_._3_._peg_._53.
- Succinyl-CoA + L-Homoserine => CoA + O-Succinyl-L-homoserine in the cytosol. Succinyl-CoA:L-homoserine O-succinyltransferase (EC 2.3.1.46), encoded by 1423725_._3_._peg_._2151 or 1423725_._3_._peg_._305.
- H2S + O-Succinyl-L-homoserine => Succinate + Homocysteine in the cytosol. O4-succinyl-L-homoserine:hydrogen sulfide S-(3-amino-3-carboxypropyl)transferase (EC 2.5.1.-, 2.5.1.48), encoded by 1423725_._3_._peg_._2113.
- H2O + O-Succinyl-L-homoserine => NH3 + Succinate + H+ + 2-Oxobutyrate in the cytosol. O-Succinyl-L-homoserine succinate-lyase (deaminating; 2-oxobutanoate-forming) (EC 2.5.1.48, 4.3.1.-), encoded by 1423725_._3_._peg_._464.
- H2S + O-Acetyl-L-serine => Acetate + L-Cysteine in the cytosol. O3-acetyl-L-serine:hydrogen-sulfide 2-amino-2-carboxyethyltransferase (EC 2.5.1.47, 2.5.1.65), encoded by 1423725_._3_._peg_._2302.
- H2O + L-Cysteine => NH3 + Pyruvate + H+ + H2S in the cytosol. L-Cysteine hydrogen-sulfide-lyase (deaminating; pyruvate-forming) (EC 4.1.99.1, 4.4.1.1, 4.4.1.28), encoded by (1423725_._3_._peg_._330 or 1423725_._3_._peg_._671) or (1423725_._3_._peg_._2254 or 1423725_._3_._peg_._2268).

Subsystem: Cysteine and methionine metabolism